BiGGr 562_29032: genome-scale metabolic model of Escherichia coli (genome 562.29032)
A strain model in the BiGGr repository.

The model has 2734 reactions, 1938 metabolites and 1504 genes. Metabolites by compartment: cytosol 1129, periplasm 467, extracellular space 342.
The model file names no subsystems; reactions are grouped by the subsystem or pathway that their identifiers have in BiGG, VMH, KEGG or MetaCyc, so a group may be only a fragment of its pathway.

Subsystems (reactions, genes):
- Reactions with no subsystem: 581, 256
- Exchange and demand reactions: 337, 0
- Transport, Inner Membrane: 301, 275
- Transport, Outer Membrane Porin: 268, 9
- Alternate Carbon Metabolism: 208, 210
- Cofactor and Prosthetic Group Biosynthesis: 145, 132
- Transport: 132, 101
- Nucleotide Salvage Pathway: 128, 83
- Inorganic Ion Transport and Metabolism: 68, 69
- Cell Envelope Biosynthesis: 54, 40
- Oxidative Phosphorylation: 49, 94
- Glycerophospholipid metabolism: 39, 11
- Transport, Outer Membrane: 39, 17
- Arginine and proline metabolism: 38, 39
- Membrane Lipid Metabolism: 29, 10
- Purine and Pyrimidine Biosynthesis: 26, 21
- Tyrosine, Tryptophan, and Phenylalanine Metabolism: 24, 24
- Lipopolysaccharide Biosynthesis / Recycling: 22, 23
- Threonine and Lysine Metabolism: 19, 25
- Glycolysis / Gluconeogenesis: 18, 32
- Glycine and Serine Metabolism: 18, 20
- Valine, leucine, and isoleucine metabolism: 16, 16
- Nitrogen metabolism: 14, 12
- Methionine Metabolism: 14, 10
- Citric Acid Cycle: 12, 21
- Cysteine Metabolism: 12, 20
- Pentose phosphate pathway: 12, 14
- Nucleotide Metabolism: 9, 9
- Pyruvate metabolism: 9, 24
- Methylglyoxal Metabolism: 9, 10
- Alanine and Aspartate Metabolism: 8, 12
- Histidine metabolism: 8, 9
- Metabolite Repair: 8, 2
- Anaplerotic Reactions: 7, 10
- Folate Metabolism: 7, 8
- Cofactor and Prosthetic Group Metabolism: 5, 7
- Glyoxylate Metabolism: 5, 4
- Murein Recycling: 5, 5
- Glutamate metabolism: 4, 6
- Purine metabolism: 3, 2
- Amino Acid Metabolism: 2, 2
- Carbohydrates and related molecules: 2, 3
- Alternate Carbon: 2, 1
- Inorganic polyphosphates metabolism: 1, 3
- Vitamins & Cofactor Biosynthesis: 1, 1
- Nicotinate and nicotinamide metabolism: 1, 2
- Cell Wall/Membrane/Envelope Metabolism: 1, 1
- Folate biosynthesis: 1, 1
- Nucleotides and nucleic acids: 1, 0
- Carbohydrate Metabolism: 1, 1
- Pyrimidine metabolism: 1, 2
- Glycine, serine and threonine metabolism: 1, 1
- Alternate Carbon and Nitrogen source, Amines and Polyamines Metabolism: 1, 1
- Galactose metabolism: 1, 1
- Amino acids and related molecules: 1, 1
- ROS Detoxification: 1, 2
- Other Amino Acid Metabolism: 1, 1
- Biomass and maintenance functions: 1, 0
- Benzoate degradation: 1, 1
- Glutathione metabolism: 1, 1
- Vitamin B6 metabolism: 1, 1

Biomass reaction Biomass reaction: 0.000223 (6R)-10-formyltetrahydrofolate(2-) [cytosol] + 2.6e-05 di-mu-sulfido-diiron(2+) [cytosol] + 0.000223 3-(all-trans-octaprenyl)benzene-1,2-diol [cytosol] + 0.00026 tetra-mu3-sulfido-tetrairon(2+) [cytosol] + 0.513689 L-alanine [cytosol] + 0.000223 (S)-S-adenosyl-L-methionine [cytosol] + 0.295792 L-argininium(1+) [cytosol] + 0.241055 L-asparagine [cytosol] + 0.241055 L-aspartate(1-) [cytosol] + 75.5522 ATP(4-) [cytosol] + 2e-06 biotinate [cytosol] + 0.005205 calcium(2+) [cytosol] + 0.005205 chloride [cytosol] + 0.000576 coenzyme A(4-) [cytosol] + 2.5e-05 cobalt(2+) [cytosol] + 0.133508 CTP(4-) [cytosol] + 0.000709 copper(2+) [cytosol] + 0.09158 L-cysteine zwitterion [cytosol] + 0.026166 dATP(4-) [cytosol] + 0.027017 dCTP(4-) [cytosol] + 0.027017 dGTP(4-) [cytosol] + 0.026166 dTTP(4-) [cytosol] + 0.000223 Flavin adenine dinucleotide oxidized [cytosol] + 0.006715 iron(2+) [cytosol] + 0.007808 iron(3+) [cytosol] + 0.26316 L-glutamine [cytosol] + 0.26316 L-glutamate(1-) [cytosol] + 0.612638 glycine [cytosol] + 0.215096 GTP(4-) [cytosol] + 70.0288 water [cytosol] + 0.094738 L-histidine zwitterion [cytosol] + 0.290529 L-isoleucine zwitterion [cytosol] + 0.195193 potassium(1+) [cytosol] + 0.019456 (KDO)2-lipid IVA(6-) [extracellular space] + 0.450531 L-leucine zwitterion [cytosol] + 0.343161 L-lysinium(1+) [cytosol] + 0.153686 L-methionine [cytosol] + 0.008675 magnesium(2+) [cytosol] + 0.000223 (6R)-5,10-methylenetetrahydrofolate(2-) [cytosol] + 0.000691 manganese(2+) [cytosol] + 7e-06 molybdate [cytosol] + 0.013894 Two disacharide linked murein units, pentapeptide crosslinked tetrapeptide (A2pm->D-ala) (middle of chain) [periplasm] + 0.001831 NAD(1-) [cytosol] + 0.000447 NADP(3-) [cytosol] + 0.013013 ammonium [cytosol] + 0.000323 nickel(2+) [cytosol] + 0.063814 1,2-dihexadecanoyl-sn-glycero-3-phosphoethanolamine zwitterion [periplasm] + 0.075214 Phosphatidylethanolamine (dihexadec-9enoyl, n-C16:1) [periplasm] + 0.185265 L-phenylalanine zwitterion [cytosol] + 0.000223 ferroheme b(2-) [cytosol] + 0.221055 L-proline [cytosol] + 0.000223 pyridoxal 5'-phosphate(2-) [cytosol] + 0.000223 riboflavin [cytosol] + 0.215792 L-serine [cytosol] + 0.000223 siroheme(8-) [cytosol] + 0.004338 sulfate [cytosol] + 9.8e-05 succinyl-CoA(5-) [cytosol] + 0.000223 (6S)-5,6,7,8-tetrahydrofolate(2-) [cytosol] + 0.000223 thiamine(1+) diphosphate(3-) [cytosol] + 0.253687 L-threonine zwitterion [cytosol] + 0.056843 L-tryptophan zwitterion [cytosol] + 0.137896 L-tyrosine [cytosol] + 5.5e-05 ditrans,polycis-undecaprenyl diphosphate(3-) [cytosol] + 0.144104 UTP(4-) [cytosol] + 0.423162 L-valine zwitterion [cytosol] + 0.000341 zinc(2+) [cytosol] => 75.3772 ADP(3-) [cytosol] + 75.3772 hydron [cytosol] + 75.3732 hydrogenphosphate [cytosol] + 0.773903 diphosphate(3-) [cytosol]

Biomass reaction Biomass reaction: 0.000223 (6R)-10-formyltetrahydrofolate(2-) [cytosol] + 0.000223 2-demethylmenaquinol-8 [cytosol] + 2.5e-05 di-mu-sulfido-diiron(2+) [cytosol] + 0.000248 tetra-mu3-sulfido-tetrairon(2+) [cytosol] + 0.000223 5-Methyltetrahydrofolate [cytosol] + 0.000279 acetyl-CoA(4-) [cytosol] + 0.000223 cobamamide [cytosol] + 0.499149 L-alanine [cytosol] + 0.000223 (S)-S-adenosyl-L-methionine [cytosol] + 0.28742 L-argininium(1+) [cytosol] + 0.234232 L-asparagine [cytosol] + 0.234232 L-aspartate(1-) [cytosol] + 75.5522 ATP(4-) [cytosol] + 2e-06 biotinate [cytosol] + 0.004952 calcium(2+) [cytosol] + 0.000223 chorismate(2-) [cytosol] + 0.004952 chloride [cytosol] + 0.002944 Cardiolipin (tetrahexadecanoyl, n-C16:0) [periplasm] + 0.00229 Cardiolipin (tetrahexadec-9-enoyl, n-C16:1) [periplasm] + 0.00118 Cardiolipin (tetraoctadec-11-enoyl, n-C18:1) [periplasm] + 0.000168 coenzyme A(4-) [cytosol] + 2.4e-05 cobalt(2+) [cytosol] + 0.008151 Core oligosaccharide lipid A [extracellular space] + 0.129799 CTP(4-) [cytosol] + 0.000674 copper(2+) [cytosol] + 0.088988 L-cysteine zwitterion [cytosol] + 0.024805 dATP(4-) [cytosol] + 0.025612 dCTP(4-) [cytosol] + 0.025612 dGTP(4-) [cytosol] + 0.024805 dTTP(4-) [cytosol] + 0.000223 enterobactin [cytosol] + 0.000223 Flavin adenine dinucleotide oxidized [cytosol] + 0.006388 iron(2+) [cytosol] + 0.007428 iron(3+) [cytosol] + 0.255712 L-glutamine [cytosol] + 0.255712 L-glutamate(1-) [cytosol] + 0.595297 glycine [cytosol] + 0.154187 Glycogen [cytosol] + 0.000223 glutathionate(1-) [cytosol] + 0.209121 GTP(4-) [cytosol] + 70.0288 water [cytosol] + 0.000223 ferroheme o(2-) [cytosol] + 0.092056 L-histidine zwitterion [cytosol] + 0.282306 L-isoleucine zwitterion [cytosol] + 0.18569 potassium(1+) [cytosol] + 0.437778 L-leucine zwitterion [cytosol] + 3e-06 Lipoate (protein bound) [cytosol] + 0.333448 L-lysinium(1+) [cytosol] + 3.1e-05 malonyl-CoA(5-) [cytosol] + 0.149336 L-methionine [cytosol] + 0.008253 magnesium(2+) [cytosol] + 0.000223 (6R)-5,10-methylenetetrahydrofolate(2-) [cytosol] + 0.000658 manganese(2+) [cytosol] + 7e-06 molybdate [cytosol] + 7e-06 Molybdopterin cytosine dinucleotide [cytosol] + 7e-06 Molybdopterin guanine dinucleotide [cytosol] + 0.000223 menaquinol-8 [cytosol] + 0.001345 Two linked disacharide tripeptide murein units (uncrosslinked, middle of chain) [periplasm] + 0.000605 Two disacharide linked murein units, tripeptide crosslinked tetrapeptide (A2pm->D-ala) (middle of chain) [periplasm] + 0.005381 Two linked disacharide tetrapeptide murein units (uncrosslinked, middle of chain) [periplasm] + 0.005448 Two disacharide linked murein units, tetrapeptide corsslinked tetrapeptide (A2pm->D-ala) (middle of chain) [periplasm] + 0.000673 Three disacharide linked murein units (tetrapeptide crosslinked tetrapeptide (A2pm->D-ala) & tetrapeptide corsslinked tetrapeptide (A2pm->D-ala)) (middle of chain) [periplasm] + 0.001787 NAD(1-) [cytosol] + 4.5e-05 NADH(2-) [cytosol] + 0.000112 NADP(3-) [cytosol] + 0.000335 NADPH(4-) [cytosol] + 0.012379 ammonium [cytosol] + 0.000307 nickel(2+) [cytosol] + 0.044164 1,2-dihexadecanoyl-sn-glycero-3-phosphoethanolamine zwitterion [periplasm] + 0.03435 Phosphatidylethanolamine (dihexadec-9enoyl, n-C16:1) [periplasm] + 0.017704 Phosphatidylethanolamine (dioctadec-11-enoyl, n-C18:1) [periplasm] + 0.010599 Phosphatidylglycerol (dihexadecanoyl, n-C16:0) [periplasm] + 0.008244 Phosphatidylglycerol (dihexadec-9-enoyl, n-C16:1) [periplasm] + 0.004249 Phosphatidylglycerol (dioctadec-11-enoyl, n-C18:1) [periplasm] + 0.180021 L-phenylalanine zwitterion [cytosol] + 0.000223 ferroheme b(2-) [cytosol] + 0.214798 L-proline [cytosol] + 0.03327 1,4-butanediammonium [cytosol] + 0.000223 pyridoxal 5'-phosphate(2-) [cytosol] + 0.000223 ubiquinol-8 [cytosol] + 0.000223 riboflavin [cytosol] + 0.209684 L-serine [cytosol] + 0.000223 siroheme(8-) [cytosol] + 0.004126 sulfate [cytosol] + 0.006744 spermidine(3+) [cytosol] + 9.8e-05 succinyl-CoA(5-) [cytosol] + 0.000223 (6S)-5,6,7,8-tetrahydrofolate(2-) [cytosol] + 0.000223 thiamine(1+) diphosphate(3-) [cytosol] + 0.246506 L-threonine zwitterion [cytosol] + 0.055234 L-tryptophan zwitterion [cytosol] + 0.133993 L-tyrosine [cytosol] + 5.5e-05 ditrans,polycis-undecaprenyl diphosphate(3-) [cytosol] + 0.140101 UTP(4-) [cytosol] + 0.411184 L-valine zwitterion [cytosol] + 0.000324 zinc(2+) [cytosol] => 75.3772 ADP(3-) [cytosol] + 75.3772 hydron [cytosol] + 75.3732 hydrogenphosphate [cytosol] + 0.749831 diphosphate(3-) [cytosol]